biotin biosynthesis I in Roseburia intestinalis
Subsystem of . (ModelSEED/MicrobiomeNotebooks), a genome-scale metabolic model of Roseburia intestinalis. It holds 7 reactions and 5 genes.
The model file names no subsystems; reactions are grouped by the subsystem or pathway that their identifiers have in BiGG, VMH, KEGG or MetaCyc, so a group may be only a fragment of its pathway.

- Malonyl-acyl-carrierprotein- + Malonyl-acp-methyl-ester <=> CO2 + ACP + 3-Ketoglutaryl-ACP-methyl-ester in the cytosol. 3-oxo-glutaryl-[acp] methyl ester synthase, encoded by GGDGDE_01625.
- NADPH + H+ + 3-Ketoglutaryl-ACP-methyl-ester <=> NADP + 3-Hydroxyglutaryl-ACP-methyl-ester in the cytosol. 3-oxo-glutaryl-[acp] methyl ester reductase (EC 1.1.1.100), encoded by GGDGDE_01620.
- 3-Hydroxyglutaryl-ACP-methyl-ester => H2O + Enoylglutaryl-ACP-methyl-esters in the cytosol. RXN-11477 (EC 4.2.1.59), encoded by GGDGDE_01630.
- NADPH + H+ + 3-Ketopimeloyl-ACP-methyl-esters <=> NADP + 3-hydroxypimeloyl-ACP-methyl-esters in the cytosol. 3-oxo-pimeloyl-[acp] methyl ester reductase (EC 1.1.1.100), encoded by GGDGDE_01620 or GGDGDE_01620.
- 3-hydroxypimeloyl-ACP-methyl-esters => H2O + Enoylpimeloyl-ACP-methyl-esters in the cytosol. RXN-11481 (EC 4.2.1.59), encoded by GGDGDE_01630.
- NADPH + H+ + Enoylpimeloyl-ACP-methyl-esters <=> NADP + O-[S-(6-methoxycarbonylhexanoyl)pantetheine-4'-phosphoryl]-L-serine(1-) residue in the cytosol. RXN-11482 (EC 1.3.1.10), encoded by GGDGDE_01610.
- 2 S-Adenosyl-L-methionine + L-Cysteine + Dethiobiotin => L-Alanine + 2 L-Methionine + BIOT + 2 5'-Deoxyadenosine in the cytosol. biotin synthase (EC 2.8.1.6), encoded by GGDGDE_00285.

Genes: GGDGDE_01620, GGDGDE_01625, GGDGDE_01630, GGDGDE_01610, GGDGDE_00285